One subsystem of blankName (saracardoso/Metabolic_Models), a genome-scale metabolic model of Homo sapiens: 10 reactions and 4 genes.

1. MAR03960, EC 1.15.1.1
   2 H+ + 2 O2- → H2O2 + O2  (cytosol)
   Genes: SOD3 or SOD2 or SOD1
   Evidence: PMID 17603022, 6240978, 7876265
   KEGG R00275; MetaNetX MNXR104498

2. MAR03980, EC 1.11.1.6
   2 H2O2 → 2 H2O + O2  (cytosol)
   Genes: CAT
   Evidence: PMID 12054464, 1657986
   Rhea 20310, 20309; KEGG R00009; MetaNetX MNXR96455

3. MAR03982, EC 1.11.1.6
   2 H2O2 → 2 H2O + O2  (mitochondria)
   Genes: CAT
   Evidence: PMID 12054464, 1657986
   Rhea 20310, 20309; KEGG R00009; MetaNetX MNXR96455

4. MAR04767, EC 2.4.1.95
   bilirubin + bilirubin-bisglucuronoside → 2 bilirubin-monoglucuronoside  (endoplasmic reticulum)
   KEGG R00062; MetaNetX MNXR106368 Closed in the default model.

5. MAR06608
   hydroxide → hydroxyl radical  (cytosol) Closed in the default model.

6. MAR08409, EC 1.15.1.1
   2 H+ + 2 O2- → H2O2 + O2  (extracellular)
   Genes: SOD3
   Rhea 20697, 20696; KEGG R00275; MetaNetX MNXR104498

7. MAR08410, EC 1.15.1.1
   2 H+ + 2 O2- → H2O2 + O2  (mitochondria)
   Genes: SOD2
   KEGG R00275; MetaNetX MNXR104498

8. MAR08413, EC 1.15.1.1
   2 H+ + 2 O2- → H2O2 + O2  (nucleus)
   Genes: SOD1
   Rhea 20697, 20696; KEGG R00275; MetaNetX MNXR104498

9. MAR08415, EC 1.15.1.1
   2 H+ + 2 O2- → H2O2 + O2  (peroxisome)
   Genes: SOD1
   Rhea 20697, 20696; KEGG R00275; MetaNetX MNXR104498

10. Catalase
   2 H2O2 → 2 H2O + O2  (endoplasmic reticulum)
   Rhea 20310, 20309

Genes: SOD3, SOD2, SOD1, CAT

Subsystem: ROS detoxification